5-aminoimidazole ribonucleotide biosynthesis II in an organism or community that the file does not name
Subsystem of output_orthofinder_from_LF82 (PaulineGHG/aucomana), a genome-scale metabolic model of an organism or community that the file does not name. It holds 5 reactions and 5 genes.

reaction | equation | compartment | EC | gene rule | PMID
Phosphoribosylamine--glycine ligase | glycine + 5-phospho-β-D-ribosylamine + ATP -> H+ + ADP + phosphate + N1-(5-phospho-β-D-ribosyl)glycinamide | cytosol | - | EC042_4372 | -
Phosphoribosylglycinamide formyltransferase 2 | N1-(5-phospho-β-D-ribosyl)glycinamide + formate + ATP -> H+ + N2-formyl-N1-(5-phospho-β-D-ribosyl)glycinamide + ADP + phosphate | cytosol | - | EC042_2016 | -
Phosphoribosylformylglycinamidine synthase | ATP + L-glutamine + N2-formyl-N1-(5-phospho-β-D-ribosyl)glycinamide + H2O -> H+ + L-glutamate + ADP + phosphate + 2-(formamido)-N1-(5-phospho-β-D-ribosyl)acetamidine | cytosol | - | EC042_2761 | -
Phosphoribosylformylglycinamidine cyclo-ligase | ATP + 2-(formamido)-N1-(5-phospho-β-D-ribosyl)acetamidine -> H+ + ADP + phosphate + 5-amino-1-(5-phospho-β-D-ribosyl)imidazole | cytosol | - | EC042_2700 | -
Amidophosphoribosyltransferase | 5-phospho-β-D-ribosylamine + L-glutamate + diphosphate <-> 5-phospho-α-D-ribose 1-diphosphate + L-glutamine + H2O | cytosol | - | EC042_2553 | -

Genes: EC042_2700, EC042_2761, EC042_2016, EC042_4372, EC042_2553